Pathway: Lysine degradation - Xylella fastidiosa subsp. sandyi Ann-1
KEGG pathway xfs00310
Organism: Xylella fastidiosa subsp. sandyi Ann-1 (Prokaryotes > Bacteria > other Gammaproteobacteria > Xylella)
The steps and any description are KEGG's general ones. This genome's genes are matched to them by orthology.
Class: Metabolism > Amino acid metabolism

## Reactions
[Dihydrolipoyllysine-residue succinyltransferase] S-glutaryldihydrolipoyllysine => Glutaryl-CoA. Glutaryl-CoA + Enzyme N6-(dihydrolipoyl)lysine <=> CoA + [Dihydrolipoyllysine-residue succinyltransferase] S-glutaryldihydrolipoyllysine (R02571, EC 2.3.1.61). Catalysed by 2-oxoglutarate dehydrogenase E2 component (dihydrolipoamide succinyltransferase): D934_10320.
Enzyme N6-(dihydrolipoyl)lysine => Enzyme N6-(lipoyl)lysine. Enzyme N6-(dihydrolipoyl)lysine + NAD+ <=> Enzyme N6-(lipoyl)lysine + NADH + H+ (R07618, EC 1.8.1.4). Catalysed by dihydrolipoyl dehydrogenase: D934_10330, D934_12885.
